# Cardiolipin Biosynthesis CL(10:0/i-16:0/i-17:0/i-17:0) (SMP0181827, PW183519)

Organism: Homo sapiens
Category: Metabolic

## Summary
Cardiolipin (CL) is an important component of the inner mitochondrial membrane where it constitutes about 20% of the total lipid composition. It is essential for the optimal function of numerous enzymes that are involved in mitochondrial energy metabolism (Wikipedia). Cardiolipin biosynthesis occurs mainly in the mitochondria, but there also exists an alternative synthesis route for CDP-diacylglycerol that takes place in the endoplasmic reticulum. This second route may supplement this pathway. All membrane-localized enzymes are coloured dark green in the image. First, dihydroxyacetone phosphate (or glycerone phosphate) from glycolysis is used by the cytosolic enzyme glycerol-3-phosphate dehydrogenase [NAD(+)] to synthesize sn-glycerol 3-phosphate. Second, the mitochondrial outer membrane enzyme glycerol-3-phosphate acyltransferase esterifies an acyl-group to the sn-1 position of sn-glycerol 3-phosphate to form 1-acyl-sn-glycerol 3-phosphate (lysophosphatidic acid or LPA). Third, the enzyme 1-acyl-sn-glycerol-3-phosphate acyltransferase converts LPA into phosphatidic acid (PA or 1,2-diacyl-sn-glycerol 3-phosphate) by esterifying an acyl-group to the sn-2 position of the glycerol backbone. PA is then transferred to the inner mitochondrial membrane to continue cardiolipin synthesis. Fourth, magnesium-dependent phosphatidate cytidylyltransferase catalyzes the conversion of PA into CDP-diacylglycerol. Fifth, CDP-diacylglycerol--glycerol-3-phosphate 3-phosphatidyltransferase synthesizes phosphatidylglycerophosphate (PGP). Sixth, phosphatidylglycerophosphatase and protein-tyrosine phosphatase dephosphorylates PGP to form phosphatidylglycerol (PG). Last, cardiolipin synthase catalyzes the synthesis of cardiolipin by transferring a phosphatidyl group from a second CDP-diacylglycerol to PG. It requires a divalent metal cation cofactor.

## Reactions among these elements
1. Dihydroxyacetone phosphate + NADH => Glycerol 3-phosphate + NAD; catalysed by Glycerol-3-phosphate dehydrogenase [NAD(+)], cytoplasmic (GPD1)
2. Decanoyl-CoA + Glycerol 3-phosphate => Coenzyme A + LysoPA(10:0/0:0); catalysed by Glycerol-3-phosphate acyltransferase (GPAM), glycerol-3-phosphate acyltransferase
3. LysoPA(10:0/0:0) + Isohexadecanoyl-CoA => Coenzyme A + PA(10:0/i-16:0); catalysed by 1-Acyl-sn-glycerol-3-phosphate acyltransferase epsilon

## Proteins
Glycerol-3-phosphate dehydrogenase [NAD(+)], cytoplasmic (GPD1, P21695); 1-Acyl-sn-glycerol-3-phosphate acyltransferase epsilon (AGPAT5, Q9NUQ2); Phosphatidate cytidylyltransferase 2 (CDS2, O95674); CDP-diacylglycerol--glycerol-3-phosphate 3-phosphatidyltransferase, mitochondrial (PGS1, Q32NB8); Phosphatidylglycerophosphatase and protein-tyrosine phosphatase 1 (PTPMT1, Q8WUK0); Cardiolipin synthase (CRLS1, Q9UJA2); Glycerol-3-phosphate acyltransferase

## Genes in the diagram
GPAM

## Metabolites
CDP-DG(i-17:0/i-17:0); Coenzyme A; Cytidine monophosphate; Cytidine triphosphate; Decanoyl-CoA; Dihydroxyacetone phosphate; Glycerol 3-phosphate; Hydrogen Ion; Isohexadecanoyl-CoA; LysoPA(10:0/0:0); NAD; NADH; PA(10:0/i-16:0); PG(16:0/16:0); Phosphate; Pyrophosphate; Water

## References
PMID 16678169, PMID 21173190, PMID 22409430, PMID 18238778, PMID 16460752, PMID 24549054, PMID 7772607, PMID 14702039, PMID 17974005